Histidine metabolism in Synechococcus sp. KORDI-100
Subsystem of KBase model GCF_000737535.1, a genome-scale metabolic model of Synechococcus sp. KORDI-100. It holds 11 reactions and 11 genes.
The model file names no subsystems; reactions are grouped by the subsystem or pathway that their identifiers have in BiGG, VMH, KEGG or MetaCyc, so a group may be only a fragment of its pathway.

1. 5-Amino-2-oxopentanoate:2-oxoglutarate aminotransferase (rxn02320_c0), EC 2.6.1.9
   2-Oxoglutarate + L-histidinol-phosphate <=> L-Glutamate + imidazole acetol-phosphate  (cytosol)
   Genes: KR100_RS13810
   KEGG R03243

2. 1-(5-phospho-D-ribosyl)-ATP:diphosphate phospho-alpha-D-ribosyl-transferase (rxn00789_c0), EC 2.4.2.17
   ATP + PRPP => PPi + H+ + Phosphoribosyl-ATP  (cytosol)
   Genes: KR100_RS10300 or KR100_RS08320
   KEGG R01071

3. Phosphoribosyl-ATP pyrophosphohydrolase (rxn02834_c0), EC 3.6.1.31
   H2O + Phosphoribosyl-ATP => PPi + 2 H+ + Phosphoribosyl-AMP  (cytosol)
   Genes: KR100_RS10095
   KEGG R04035

4. 1-(5-phospho-D-ribosyl)-AMP 1,6-hydrolase (rxn02835_c0), EC 3.5.4.19
   H2O + Phosphoribosyl-AMP <=> phosphoribosylformiminoaicar-phosphate  (cytosol)
   Genes: KR100_RS10095
   KEGG R04037

5. N-(5'-Phospho-D-ribosylformimino)-5-amino-1- (5''-phospho-D-ribosyl)-4-imidazolecarboxamide ketol-isomerase (rxn03175_c0), EC 5.3.1.16
   H+ + phosphoribosylformiminoaicar-phosphate <=> phosphoribulosylformimino-AICAR-phosphate  (cytosol)
   Genes: KR100_RS05760
   KEGG R04640

6. Imidazole-glycerol-3-phosphate synthase (rxn03135_c0), EC 2.4.2.-, 4.1.3.-, 4.3.2.10
   L-Glutamine + phosphoribulosylformimino-AICAR-phosphate => L-Glutamate + 2 H+ + D-erythro-imidazol-glycerol-phosphate + AICAR  (cytosol)
   Genes: KR100_RS05445 and KR100_RS10985
   KEGG R04558

7. D-erythro-1-(Imidazol-4-yl)glycerol 3-phosphate hydro-lyase (rxn02473_c0), EC 4.2.1.19
   D-erythro-imidazol-glycerol-phosphate => H2O + imidazole acetol-phosphate  (cytosol)
   Genes: KR100_RS02310
   KEGG R03457

8. L-Histidinol-phosphate phosphohydrolase (rxn02160_c0), EC 3.1.3.15
   H2O + L-histidinol-phosphate => Phosphate + L-Histidinol  (cytosol)
   Genes: KR100_RS13140
   KEGG R03013

9. L-Histidinol:NAD+ oxidoreductase (rxn02159_c0), EC 1.1.1.23
   NAD + L-Histidinol <=> NADH + H+ + L-Histidinal  (cytosol)
   Genes: KR100_RS11725
   KEGG R03012

10. L-Histidinal:NAD+ oxidoreductase (rxn00863_c0), EC 1.1.1.23
   H2O + NAD + L-Histidinal => NADH + 2 H+ + L-Histidine  (cytosol)
   Genes: KR100_RS11725
   KEGG R01163

11. Imidazole acetaldehyde:NAD+ oxidoreductase (rxn02853_c0), EC 1.2.1.3
   H2O + NAD + Imidazole acetaldehyde => NADH + 2 H+ + 4-Imidazoleacetate  (cytosol)
   Genes: KR100_RS03765
   KEGG R04065

Genes: KR100_RS13810, KR100_RS10300, KR100_RS08320, KR100_RS13140, KR100_RS11725, KR100_RS10095, KR100_RS05760, KR100_RS05445, KR100_RS10985, KR100_RS03765, KR100_RS02310